MetaCyc:Rubisco shunt in an organism or community that the file does not name
Subsystem of Model Exported from COBRA Toolbox (emilpaulitz/PCM), a genome-scale metabolic model of an organism or community that the file does not name. It holds 8 reactions and 33 genes.

- 2-Phosphoglycerate <=> H2O, water + Phosphoenolpyruvate in the chloroplast. 2-phospho-D-glycerate hydro-lyase (phosphoenolpyruvate-forming) (EC 4.2.1.11), encoded by LOC125216673 or lcl_NC_062967.1_prot_XP_047974387.1_4549.
- H2O, water + CO2, carbon dioxide + Ribulose 1,5-bisphosphate => 2 H+, proton + 2 3-Phosphoglycerate + rubisco carboxylation/oxygenation constraint in the chloroplast. RuBisCO (EC 4.1.1.39), encoded by ((lcl_NC_062967.1_prot_XP_047970546.1_9495 or rbcL_GeneID:54110977_ribulose) and At1g67090) or ((lcl_NC_062967.1_prot_XP_047970546.1_9495 or rbcL_GeneID:54110977_ribulose) and At5g38410) or ((lcl_NC_062967.1_prot_XP_047970546.1_9495 or rbcL_GeneID:54110977_ribulose) and At5g38420) or ((lcl_NC_062967.1_prot_XP_047970546.1_9495 or rbcL_GeneID:54110977_ribulose) and At5g38430).
- D-Fructose 6-phosphate + Glyceraldehyde 3-phosphate <=> 2 H+, proton + Xylulose 5-phosphate + Erythrose 4-phosphate in the chloroplast. D-Fructose 6-phosphate:D-glyceraldehyde-3-phosphate glycolaldehyde transferase (EC 2.2.1.1), encoded by LOC125219445 or LOC125222444 or lcl_NC_062968.1_prot_XP_047977377.1_7678 or lcl_NC_062968.1_prot_XP_047981022.1_4413.
- 2 H+, proton + Glyceraldehyde 3-phosphate + Sedoheptulose 7-phosphate <=> D-Fructose 6-phosphate + Erythrose 4-phosphate in the chloroplast. sedoheptulose-7-phosphate:D-glyceraldehyde-3-phosphate glyceronetransferase (EC 2.2.1.2), encoded by LOC125208651 or LOC125212595 or lcl_NC_062966.1_prot_XP_047964263.1_2139 or lcl_NC_062967.1_prot_XP_047968762.1_5723.
- Adenosine 5-diphosphate + Phosphoenolpyruvate + H+, proton => Adenosine 5-triphosphate + Pyruvate in the chloroplast. Pyr kinase (EC 2.7.1.40), encoded by ((lcl_NC_062967.1_prot_XP_047964369.1_8456 or lcl_NC_062967.1_prot_XP_047964370.1_8457) and lcl_NC_062965.1_prot_XP_047982383.1_770) or (lcl_NC_062965.1_prot_XP_047982383.1_770 and lcl_NC_062966.1_prot_XP_047964048.1_2354).
- Adenosine 5-triphosphate + Ribulose 5-phosphate => Adenosine 5-diphosphate + H+, proton + Ribulose 1,5-bisphosphate in the chloroplast. Ru5P kinase (EC 2.7.1.19), encoded by LOC125210968 or LOC125213975 or lcl_NC_062967.1_prot_XP_047966587.1_7104 or lcl_NC_062967.1_prot_XP_047970760.1_849.
- Ribulose 5-phosphate <=> Xylulose 5-phosphate in the chloroplast. D-Ribulose-5-phosphate 3-epimerase (EC 5.1.3.1), encoded by LOC125200891 or LOC125216876 or lcl_NC_062965.1_prot_XP_047954670.1_4517 or lcl_NC_062965.1_prot_XP_047954671.1_4518 or lcl_NC_062967.1_prot_XP_047974614.1_4618.
- 2-Phosphoglycerate <=> 3-Phosphoglycerate in the chloroplast. D-phosphoglycerate 2,3-phosphomutase (EC 5.4.2.11, 5.4.2.12), encoded by LOC125201233 or lcl_NC_062965.1_prot_XP_047955220.1_1353 or lcl_NC_062965.1_prot_XP_047955221.1_1354 or lcl_NC_062965.1_prot_XP_047955223.1_1355.